Transport, Inner Membrane in an organism or community that the file does not name (part 1 of 2)
Subsystem of SRR9206455.asm1 (Gibbons-Lab/2021_microbiome_course_data), a genome-scale metabolic model of an organism or community that the file does not name. It holds 153 reactions and 46 genes.
The model file names no subsystems; reactions are grouped by the subsystem or pathway that their identifiers have in BiGG, VMH, KEGG or MetaCyc, so a group may be only a fragment of its pathway.

1. 1,2 diacylglycerol transport via flipping (periplasm to cytoplasm, n-C14:0) (12DGR140tipp)
   1,2-Diacyl-sn-glycerol (ditetradecanoyl, n-C14:0) [periplasm] => 1,2-Diacyl-sn-glycerol (ditetradecanoyl, n-C14:0) [cytosol]
   MetaNetX MNXR94676

2. 1,2 diacylglycerol transport via flipping (periplasm to cytoplasm, n-C16:0) (12DGR160tipp)
   1,2-Diacyl-sn-glycerol (dihexadecanoyl, n-C16:0) [periplasm] => 1,2-Diacyl-sn-glycerol (dihexadecanoyl, n-C16:0) [cytosol]
   MetaNetX MNXR94678

3. 1,2 diacylglycerol transport via flipping (periplasm to cytoplasm, n-C18:0) (12DGR180tipp)
   1,2-Diacyl-sn-glycerol (dioctadecanoyl, n-C18:0) [periplasm] => 1,2-Diacyl-sn-glycerol (dioctadecanoyl, n-C18:0) [cytosol]
   MetaNetX MNXR94680

4. 1,2 diacylglycerol transport via flipping (periplasm to cytoplasm, n-C18:1) (12DGR181tipp)
   1,2-Diacyl-sn-glycerol (dioctadec-11-enoyl, n-C18:1) [periplasm] => 1,2-Diacyl-sn-glycerol (dioctadec-11-enoyl, n-C18:1) [cytosol]
   MetaNetX MNXR94681

5. 1,4-alpha-D-glucan transport via ABC system (periplasm) (14GLUCANabcpp)
   1,4-alpha-D-glucan [periplasm] + ATP [cytosol] + H2O [cytosol] => 1,4-alpha-D-glucan [cytosol] + ADP [cytosol] + H+ [cytosol] + Phosphate [cytosol]
   MetaNetX MNXR94693

6. 2-Acyl-sn-glycero-3-phosphoethanolamine (n-C12:0) transporter via facilitated diffusion (periplasm) (2AGPE120tipp)
   2-Acyl-sn-glycero-3-phosphoethanolamine (n-C12:0) [periplasm] => 2-Acyl-sn-glycero-3-phosphoethanolamine (n-C12:0) [cytosol]
   MetaNetX MNXR94750

7. 2-Acyl-sn-glycero-3-phosphoethanolamine (n-C14:0) transporter via facilitated diffusion (periplasm) (2AGPE140tipp)
   2-Acyl-sn-glycero-3-phosphoethanolamine (n-C14:0) [periplasm] => 2-Acyl-sn-glycero-3-phosphoethanolamine (n-C14:0) [cytosol]
   MetaNetX MNXR94751

8. 2-Acyl-sn-glycero-3-phosphoethanolamine (n-C14:1) transporter via facilitated diffusion (periplasm) (2AGPE141tipp)
   2-Acyl-sn-glycero-3-phosphoethanolamine (n-C14:1) [periplasm] => 2-Acyl-sn-glycero-3-phosphoethanolamine (n-C14:1) [cytosol]
   MetaNetX MNXR94752

9. 2-Acyl-sn-glycero-3-phosphoethanolamine (n-C16:0) transporter via facilitated diffusion (periplasm) (2AGPE160tipp)
   2-Acyl-sn-glycero-3-phosphoethanolamine (n-C16:0) [periplasm] => 2-Acyl-sn-glycero-3-phosphoethanolamine (n-C16:0) [cytosol]
   Genes: k141_46_158
   MetaNetX MNXR94753

10. 2-Acyl-sn-glycero-3-phosphoethanolamine (n-C16:1) transporter via facilitated diffusion (periplasm) (2AGPE161tipp)
   2-Acyl-sn-glycero-3-phosphoethanolamine (n-C16:1) [periplasm] => 2-Acyl-sn-glycero-3-phosphoethanolamine (n-C16:1) [cytosol]
   Genes: k141_46_158
   MetaNetX MNXR94754

11. 2-Acyl-sn-glycero-3-phosphoethanolamine (n-C18:0) transporter via facilitated diffusion (periplasm) (2AGPE180tipp)
   2-Acyl-sn-glycero-3-phosphoethanolamine (n-C18:0) [periplasm] => 2-Acyl-sn-glycero-3-phosphoethanolamine (n-C18:0) [cytosol]
   Genes: k141_46_158
   MetaNetX MNXR94755

12. 2-Acyl-sn-glycero-3-phosphoethanolamine (n-C18:1) transporter via facilitated diffusion (periplasm) (2AGPE181tipp)
   2-Acyl-sn-glycero-3-phosphoethanolamine (n-C18:1) [periplasm] => 2-Acyl-sn-glycero-3-phosphoethanolamine (n-C18:1) [cytosol]
   Genes: k141_46_158
   MetaNetX MNXR94756

13. 2-Acyl-sn-glycero-3-phosphoglycerol (n-C12:0) transporter via facilitated diffusion (periplasm) (2AGPG120tipp)
   2-Acyl-sn-glycero-3-phosphoglycerol (n-C12:0) [periplasm] => 2-Acyl-sn-glycero-3-phosphoglycerol (n-C12:0) [cytosol]
   MetaNetX MNXR94764

14. 2-Acyl-sn-glycero-3-phosphoglycerol (n-C14:1) transporter via facilitated diffusion (periplasm) (2AGPG141tipp)
   2-Acyl-sn-glycero-3-phosphoglycerol (n-C14:1) [periplasm] => 2-Acyl-sn-glycero-3-phosphoglycerol (n-C14:1) [cytosol]
   MetaNetX MNXR94766

15. 2-Acyl-sn-glycero-3-phosphoglycerol (n-C16:0) transporter via facilitated diffusion (periplasm) (2AGPG160tipp)
   2-Acyl-sn-glycero-3-phosphoglycerol (n-C16:0) [periplasm] => 2-Acyl-sn-glycero-3-phosphoglycerol (n-C16:0) [cytosol]
   Genes: k141_46_158
   MetaNetX MNXR94767

16. 2-Acyl-sn-glycero-3-phosphoglycerol (n-C16:1) transporter via facilitated diffusion (periplasm) (2AGPG161tipp)
   2-Acyl-sn-glycero-3-phosphoglycerol (n-C16:1) [periplasm] => 2-Acyl-sn-glycero-3-phosphoglycerol (n-C16:1) [cytosol]
   Genes: k141_46_158
   MetaNetX MNXR94768

17. 2-Acyl-sn-glycero-3-phosphoglycerol (n-C18:0) transporter via facilitated diffusion (periplasm) (2AGPG180tipp)
   2-Acyl-sn-glycero-3-phosphoglycerol (n-C18:0) [periplasm] => 2-Acyl-sn-glycero-3-phosphoglycerol (n-C18:0) [cytosol]
   Genes: k141_46_158
   MetaNetX MNXR94769

18. 2-Acyl-sn-glycero-3-phosphoglycerol (n-C18:1) transporter via facilitated diffusion (periplasm) (2AGPG181tipp)
   2-Acyl-sn-glycero-3-phosphoglycerol (n-C18:1) [periplasm] => 2-Acyl-sn-glycero-3-phosphoglycerol (n-C18:1) [cytosol]
   Genes: k141_46_158
   MetaNetX MNXR94770

19. D Glycerate 2 phosphate phosphate antiporter periplasm (2PGt6pp)
   D-Glycerate 2-phosphate [periplasm] + Phosphate [cytosol] => D-Glycerate 2-phosphate [cytosol] + Phosphate [periplasm]
   Genes: k141_30_11
   MetaNetX MNXR94825

20. 3 Phospho D glycerate phosphate antiporter periplasm (3PGt6pp)
   3-Phospho-D-glycerate [periplasm] + Phosphate [cytosol] => 3-Phospho-D-glycerate [cytosol] + Phosphate [periplasm]
   Genes: k141_30_11
   MetaNetX MNXR94972

21. Adenosine transport in via proton symport (periplasm) (ADNt2pp)
   Adenosine [periplasm] + H+ [periplasm] => Adenosine [cytosol] + H+ [cytosol]
   Genes: k141_59_31
   Rhea 29987, 29988; MetaNetX MNXR95461

22. D-alanyl-D-alanine (DalaDala) transport via ABC system (periplasm) (ALAALAabcpp)
   D-Alanyl-D-alanine [periplasm] + ATP [cytosol] + H2O [cytosol] => ADP [cytosol] + D-Alanyl-D-alanine [cytosol] + H+ [cytosol] + Phosphate [cytosol]
   Genes: k141_14_135
   MetaNetX MNXR95677

23. L-alanine transport via ABC system (periplasm) (ALAabcpp)
   L-Alanine [periplasm] + ATP [cytosol] + H2O [cytosol] => ADP [cytosol] + L-Alanine [cytosol] + H+ [cytosol] + Phosphate [cytosol]
   Genes: k141_15_19 or (k141_15_19 and k141_58_46)
   MetaNetX MNXR95703

24. L-alanine transport in via sodium symport (periplasm) (ALAt4pp)
   L-Alanine [periplasm] + Sodium [periplasm] => L-Alanine [cytosol] + Sodium [cytosol]
   Genes: k141_39_233
   Rhea 29283, 29284; MetaNetX MNXR95692

25. Ampicilin transport  periplasm (APCtpp)
   Ampicillin [periplasm] => Ampicillin [cytosol]

26. L-aspartate transport via ABC system (periplasm) (ASPabcpp), EC 3.6.3.21
   L-Aspartate [periplasm] + ATP [cytosol] + H2O [cytosol] => ADP [cytosol] + L-Aspartate [cytosol] + H+ [cytosol] + Phosphate [cytosol]
   Genes: k141_14_83 or k141_47_34
   Rhea 29039, 29040; MetaNetX MNXR96103

27. L-aspartate uptake via facillitated diffusion (ASPtpp)
   L-Aspartate [periplasm] <=> L-Aspartate [cytosol]
   Genes: k141_62_114

28. Calcium transport via ABC system (periplasm) (CA2abcpp), EC 3.6.3.8
   ATP [cytosol] + Calcium [periplasm] + H2O [cytosol] => ADP [cytosol] + Calcium [cytosol] + H+ [cytosol] + Phosphate [cytosol]
   Genes: k141_50_202
   Rhea 18105, 18106; MetaNetX MNXR96434

29. Cadmium (Cd+2) transport out via proton antiport (periplasm) (CD2t4pp)
   Cadmium [cytosol] + H+ [periplasm] + Potassium [periplasm] => Cadmium [periplasm] + H+ [cytosol] + Potassium [cytosol]
   Genes: k141_36_241 or k141_39_71 or (k141_36_241 and k141_46_455) or (k141_39_71 and k141_46_455)
   MetaNetX MNXR96498

30. L-Cysteinylglycine (Cys-Gly) transport via ABC system (periplasm) (CGLYabcpp)
   ATP [cytosol] + Cys Gly [periplasm] + H2O [cytosol] => ADP [cytosol] + Cys Gly [cytosol] + H+ [cytosol] + Phosphate [cytosol]
   Genes: k141_14_135
   MetaNetX MNXR96656

31. Choline transport via ABC system (periplasm) (CHLabcpp)
   ATP [cytosol] + Choline [periplasm] + H2O [cytosol] => ADP [cytosol] + Choline [cytosol] + H+ [cytosol] + Phosphate [cytosol]
   Genes: k141_46_77 or k141_47_34
   Rhea 38715, 38716; MetaNetX MNXR96691

32. Chloramphenicol transport via diffusion  periplasm to cytosol (CMt2ppi)
   Chloramphenicol [periplasm] => Chloramphenicol [cytosol]

33. CO2 transporter via diffusion (periplasm) (CO2tpp)
   CO2 [periplasm] <=> CO2 [cytosol]
   Genes: none (spontaneous)
   MetaNetX MNXR96810

34. Cobalt transport out via proton antiporter (periplasm) (COBALTt4pp)
   Co2+ [cytosol] + H+ [periplasm] + Potassium [periplasm] => Co2+ [periplasm] + H+ [cytosol] + Potassium [cytosol]
   Genes: k141_36_241 or k141_39_71 or (k141_36_241 and k141_46_455) or (k141_39_71 and k141_46_455)
   MetaNetX MNXR96822

35. Copper transport via ABC system (periplasm) (CUabcpp), EC 3.6.3.4
   ATP [cytosol] + Copper [periplasm] + H2O [cytosol] => ADP [cytosol] + Copper [cytosol] + H+ [cytosol] + Phosphate [cytosol]
   Genes: k141_39_93 or (k141_58_23 and k141_58_83)
   Rhea 10376, 10377; MetaNetX MNXR96952

36. Cytidine transport in via proton symport (periplasm) (CYTDt2pp)
   Cytidine [periplasm] + H+ [periplasm] => Cytidine [cytosol] + H+ [cytosol]
   Genes: k141_59_31
   Rhea 29983, 29984; MetaNetX MNXR97044

37. Deoxyadenosine transport in via proton symport (periplasm) (DADNt2pp)
   Deoxyadenosine [periplasm] + H+ [periplasm] => Deoxyadenosine [cytosol] + H+ [cytosol]
   Genes: k141_59_31
   Rhea 29979, 29980; MetaNetX MNXR97080

38. D-alanine transport via ABC peptide transporter (DALAabcpp)
   D-Alanine [periplasm] + ATP [cytosol] + H2O [cytosol] => ADP [cytosol] + D-Alanine [cytosol] + H+ [cytosol] + Phosphate [cytosol]
   Genes: k141_15_19 and k141_30_19

39. Deoxycytidine transport in via proton symport (periplasm) (DCYTt2pp)
   Deoxycytidine [periplasm] + H+ [periplasm] => Deoxycytidine [cytosol] + H+ [cytosol]
   Genes: k141_59_31
   Rhea 29975, 29976; MetaNetX MNXR97209

40. Deoxyguanosine transport in via proton symport (periplasm) (DGSNt2pp)
   Deoxyguanosine [periplasm] + H+ [periplasm] => Deoxyguanosine [cytosol] + H+ [cytosol]
   Genes: k141_59_31
   MetaNetX MNXR97325

41. Deoxyinosine transport in via proton symport (periplasm) (DINSt2pp)
   Deoxyinosine [periplasm] + H+ [periplasm] => Deoxyinosine [cytosol] + H+ [cytosol]
   Genes: k141_59_31
   Rhea 29971, 29972; MetaNetX MNXR97465

42. Deoxyuridine transport in via proton symport (periplasm) (DURIt2pp)
   Deoxyuridine [periplasm] + H+ [periplasm] => Deoxyuridine [cytosol] + H+ [cytosol]
   Genes: k141_59_31
   Rhea 29967, 29968; MetaNetX MNXR97820

43. Fructose-6-phosphate transport via phosphate antiport (periplasm) (F6Pt6_2pp)
   D-Fructose 6-phosphate [periplasm] + 2 Phosphate [cytosol] => D-Fructose 6-phosphate [cytosol] + 2 Phosphate [periplasm]
   Genes: k141_30_11
   MetaNetX MNXR99079

44. Formaldehyde transport via diffusion (periplasm) (FALDtpp)
   Formaldehyde [periplasm] <=> Formaldehyde [cytosol]
   Genes: none (spontaneous)
   MetaNetX MNXR99238

45. Iron (III) transport via ABC system (GTP) (periplasm) (FE3Gabcpp)
   Iron (Fe3+) [periplasm] + GTP [cytosol] + H2O [cytosol] => Iron (Fe3+) [cytosol] + GDP [cytosol] + H+ [cytosol] + Phosphate [cytosol]
   Genes: k141_47_44
   MetaNetX MNXR99513

46. Enterochelin transport2 via ABC system periplasm (FEENTER2tpp)
   ATP [cytosol] + Enterochelin [cytosol] + H2O [cytosol] => ADP [cytosol] + Enterochelin [periplasm] + H+ [cytosol] + Phosphate [cytosol]
   Genes: k141_26_72
   MetaNetX MNXR99542

47. Fumarate transport via diffusion in (periplasm) (FUMt1pp)
   Fumarate [periplasm] <=> Fumarate [cytosol]
   Genes: k141_62_114

48. Glucose-6-phosphate transport via phosphate antiport (periplasm) (G6Pt6_2pp)
   D-Glucose 6-phosphate [periplasm] + 2 Phosphate [cytosol] => D-Glucose 6-phosphate [cytosol] + 2 Phosphate [periplasm]
   Genes: k141_30_11
   MetaNetX MNXR99913

49. D-galactose transport in via proton symport (periplasm) (GALt2pp)
   D-Galactose [periplasm] + H+ [periplasm] => D-Galactose [cytosol] + H+ [cytosol]
   Genes: k141_39_205
   Rhea 29019, 29020; MetaNetX MNXR100026

50. D-Glucosamine 6-phosphate transport via phosphate antiport (periplasm) (GAM6Pt6_2pp)
   D-Glucosamine 6-phosphate [periplasm] + 2 Phosphate [cytosol] => D-Glucosamine 6-phosphate [cytosol] + 2 Phosphate [periplasm]
   Genes: k141_30_11
   MetaNetX MNXR100032

51. D-glucuronate transport via proton symport, reversible (periplasm) (GLCURt2rpp)
   D-Glucuronate [periplasm] + H+ [periplasm] => D-Glucuronate [cytosol] + H+ [cytosol]
   Genes: k141_46_176
   Rhea 28955, 28956; MetaNetX MNXR100234

52. D-glucose transport in via proton symport (periplasm) (GLCt2pp)
   D-Glucose [periplasm] + H+ [periplasm] => D-Glucose [cytosol] + H+ [cytosol]
   Genes: k141_39_205
   MetaNetX MNXR100238

53. L-glutamine transport via ABC system (periplasm) (GLNabcpp), EC 3.6.3.21
   ATP [cytosol] + L-Glutamine [periplasm] + H2O [cytosol] => ADP [cytosol] + L-Glutamine [cytosol] + H+ [cytosol] + Phosphate [cytosol]
   Genes: k141_14_83 or k141_47_34
   Rhea 29895, 29896; MetaNetX MNXR100258

54. L-glutamate transport via ABC system (periplasm) (GLUabcpp), EC 3.6.3.21
   ATP [cytosol] + L-Glutamate [periplasm] + H2O [cytosol] => ADP [cytosol] + L-Glutamate [cytosol] + H+ [cytosol] + Phosphate [cytosol]
   Genes: k141_14_83 or k141_47_34
   Rhea 29035, 29036; MetaNetX MNXR100299

55. Glycerol-3-phosphate : phosphate antiporter (periplasm) (GLYC3Pt6pp)
   Glycerol 3-phosphate [periplasm] + Phosphate [cytosol] => Glycerol 3-phosphate [cytosol] + Phosphate [periplasm]
   Genes: k141_30_11
   Rhea 29015, 29016; MetaNetX MNXR100321

56. Glycerol transport via channel (periplasm) (GLYCtpp)
   Glycerol [cytosol] <=> Glycerol [periplasm]
   Genes: none (spontaneous)
   Rhea 29675, 29676; MetaNetX MNXR100343

57. Glycine transport in via sodium symport (periplasm) (GLYt4pp)
   Glycine [periplasm] + Sodium [periplasm] => Glycine [cytosol] + Sodium [cytosol]
   Genes: k141_39_233
   MetaNetX MNXR100351

58. Guanosine transport in via proton symport (periplasm) (GSNt2pp)
   Guanosine [periplasm] + H+ [periplasm] => Guanosine [cytosol] + H+ [cytosol]
   Genes: k141_59_31
   MetaNetX MNXR100434

59. Glutathione export via ABC system (cytoplasm to periplasm) (GTHRDabc2pp)
   ATP [cytosol] + Reduced glutathione [cytosol] + H2O [cytosol] => ADP [cytosol] + Reduced glutathione [periplasm] + H+ [cytosol] + Phosphate [cytosol]
   Genes: k141_26_72
   Rhea 29787, 29788; MetaNetX MNXR100447

60. H2O transport via diffusion (periplasm) (H2Otpp)
   H2O [periplasm] <=> H2O [cytosol]
   Genes: none (spontaneous)
   Rhea 29667, 29668; MetaNetX MNXR98641

61. Hydrogen transport diffusion (periplasm) (H2tpp)
   Hydrogen [periplasm] <=> Hydrogen [cytosol]
   Genes: none (spontaneous)
   MetaNetX MNXR100495

62. Mercury  Hg2  transport via diffusion  periplasm to cytoplasm (HG2tppi)
   Mercury charged 2 [periplasm] => Mercury charged 2 [cytosol]

63. H+/K+ gastric/non-gastric P-ATPase and ABC ATPase (periplasm) (HKtpp), EC 3.6.3.10, 3.6.3.12
   ATP [cytosol] + H2O [cytosol] + Potassium [periplasm] => ADP [cytosol] + H+ [periplasm] + Potassium [cytosol] + Phosphate [cytosol]
   Genes: k141_39_197 and k141_39_198 and k141_39_199
   Rhea 16777, 16778; MetaNetX MNXR100657

64. L-isoleucine transport via ABC system (periplasm) (ILEabcpp)
   ATP [cytosol] + H2O [cytosol] + L-Isoleucine [periplasm] => ADP [cytosol] + H+ [cytosol] + L-Isoleucine [cytosol] + Phosphate [cytosol]
   Genes: k141_14_83 or k141_15_19 or k141_58_46 or (k141_15_19 and k141_30_19) or (k141_15_19 and k141_58_46)
   Rhea 29819, 29820; MetaNetX MNXR100821

65. Indole transport via proton symport, irreversible (periplasm) (INDOLEt2pp)
   H+ [periplasm] + Indole [periplasm] => H+ [cytosol] + Indole [cytosol]
   Genes: k141_47_47 or k141_58_106 or (k141_39_71 and k141_47_47) or (k141_39_71 and k141_58_106)
   Rhea 29227, 29228; MetaNetX MNXR100835

66. Inosine transport in via proton symport (periplasm) (INSt2pp)
   H+ [periplasm] + Inosine [periplasm] => H+ [cytosol] + Inosine [cytosol]
   Genes: k141_59_31
   Rhea 29963, 29964; MetaNetX MNXR100850

67. Lactose transport via proton aniport (periplasm) (LCTSt3ipp)
   H+ [periplasm] + Lactose [cytosol] => H+ [cytosol] + Lactose [periplasm]
   Genes: k141_14_91
   Rhea 28863, 28864; MetaNetX MNXR101026

68. L-leucine transport via ABC system (periplasm) (LEUabcpp)
   ATP [cytosol] + H2O [cytosol] + L-Leucine [periplasm] => ADP [cytosol] + H+ [cytosol] + L-Leucine [cytosol] + Phosphate [cytosol]
   Genes: k141_14_83 or k141_15_19 or k141_58_46 or (k141_15_19 and k141_30_19) or (k141_15_19 and k141_58_46)
   Rhea 29807, 29808; MetaNetX MNXR101054

69. L-lysine transport via ABC system (periplasm) (LYSabcpp), EC 3.6.3.21
   ATP [cytosol] + H2O [cytosol] + L-Lysine [periplasm] => ADP [cytosol] + H+ [cytosol] + L-Lysine [cytosol] + Phosphate [cytosol]
   Genes: k141_14_83
   Rhea 29887, 29888; MetaNetX MNXR101265

70. L-Lyxose transport via proton symport (periplasm) (LYXt2pp)
   H+ [periplasm] + L-Lyxose [periplasm] => H+ [cytosol] + L-Lyxose [cytosol]
   Genes: k141_46_213
   MetaNetX MNXR101271

71. Mannose-6-phosphate transport via phosphate antiport (periplasm) (MAN6Pt6_2pp)
   D-Mannose 6-phosphate [periplasm] + 2 Phosphate [cytosol] => D-Mannose 6-phosphate [cytosol] + 2 Phosphate [periplasm]
   Genes: k141_30_11
   MetaNetX MNXR101384

72. Methanol reversible transport via diffusion (periplasm) (MEOHtrpp)
   Methanol [periplasm] <=> Methanol [cytosol]
   Genes: none (spontaneous)
   Rhea 34871, 34872; MetaNetX MNXR101464

73. L-methionine transport via ABC system (periplasm) (METabcpp)
   ATP [cytosol] + H2O [cytosol] + L-Methionine [periplasm] => ADP [cytosol] + H+ [cytosol] + L-Methionine [cytosol] + Phosphate [cytosol]
   Genes: k141_14_83 or k141_36_202 or k141_46_8
   Rhea 29779, 29780; MetaNetX MNXR101489

74. Magnesium transport in via proton symport (periplasm) (MGt2pp)
   H+ [periplasm] + Magnesium [periplasm] => H+ [cytosol] + Magnesium [cytosol]
   Genes: k141_46_34
   MetaNetX MNXR101553

75. Manganese (Mn+2) transport in via proton symport (periplasm) (MNt2pp)
   H+ [periplasm] + Manganese [periplasm] => H+ [cytosol] + Manganese [cytosol]
   Genes: k141_58_23 or k141_62_79
   Rhea 29007, 29008; MetaNetX MNXR101681

76. Passive diffusion (M_XYLtpp)
   M-Xylene [periplasm] <=> M-Xylene [cytosol]
   MetaNetX MNXR101794

77. Ammonia transport out via proton antiport (NH4t3pp)
   H+ [periplasm] + Ammonium [cytosol] => H+ [cytosol] + Ammonium [periplasm]
   Genes: k141_34_14

78. Nickel transport out via antiport (periplasm) (NI2t4pp)
   H+ [periplasm] + Potassium [periplasm] + Nickel [cytosol] => H+ [cytosol] + Potassium [cytosol] + Nickel [periplasm]
   Genes: k141_36_241 or k141_39_71 or (k141_36_241 and k141_46_455) or (k141_39_71 and k141_46_455)
   MetaNetX MNXR101957

79. Phosphatidate transport via ABC system (n-C12:0, periplasm) (PA120abcpp)
   ATP [cytosol] + H2O [cytosol] + 1,2-didodecanoyl-sn-glycerol 3-phosphate [cytosol] => ADP [cytosol] + H+ [cytosol] + 1,2-didodecanoyl-sn-glycerol 3-phosphate [periplasm] + Phosphate [cytosol]
   Genes: k141_26_72
   MetaNetX MNXR102304

80. Phosphatidate transport via ABC system (n-C14:0, periplasm) (PA140abcpp)
   ATP [cytosol] + H2O [cytosol] + 1,2-ditetradecanoyl-sn-glycerol 3-phosphate [cytosol] => ADP [cytosol] + H+ [cytosol] + 1,2-ditetradecanoyl-sn-glycerol 3-phosphate [periplasm] + Phosphate [cytosol]
   Genes: k141_26_72
   MetaNetX MNXR102305

81. Phosphatidate transport via ABC system (n-C14:1, periplasm) (PA141abcpp)
   ATP [cytosol] + H2O [cytosol] + 1,2-ditetradec-7-enoyl-sn-glycerol 3-phosphate [cytosol] => ADP [cytosol] + H+ [cytosol] + 1,2-ditetradec-7-enoyl-sn-glycerol 3-phosphate [periplasm] + Phosphate [cytosol]
   Genes: k141_26_72
   MetaNetX MNXR102306

82. Phosphatidate transport via ABC system (n-C16:0, periplasm) (PA160abcpp)
   ATP [cytosol] + H2O [cytosol] + 1,2-dihexadecanoyl-sn-glycerol 3-phosphate [cytosol] => ADP [cytosol] + H+ [cytosol] + 1,2-dihexadecanoyl-sn-glycerol 3-phosphate [periplasm] + Phosphate [cytosol]
   Genes: k141_26_72
   MetaNetX MNXR102307